One subsystem of Methylacidiphylum fumariolicum Pic - GEMv1.0.2 (cristalzucsd/Methylacidiphilum_fumariolicum), a genome-scale metabolic model of an organism or community that the file does not name: 3 reactions and 4 genes.
The model file names no subsystems; reactions are grouped by the subsystem or pathway that their identifiers have in BiGG, VMH, KEGG or MetaCyc, so a group may be only a fragment of its pathway.

1. RXN0-882, EC 1.17.7.1
   H+ + 2 a reduced ferredoxin [iron-sulfur] cluster + 2-C-methyl-D-erythritol-2,4-cyclodiphosphate → (E)-4-hydroxy-3-methylbut-2-en-1-yl diphosphate + 2 an oxidized ferredoxin [iron-sulfur] cluster + H2O  (cytosol)
   Genes: ispG

2. 1-hydroxy-2-methyl-2-(E)-butenyl 4-diphosphate reductase (dmpp), EC 1.17.7.4
   (E)-4-hydroxy-3-methylbut-2-en-1-yl diphosphate + 2 H+ + 2 a reduced ferredoxin [iron-sulfur] cluster → prenyl diphosphate + 2 an oxidized ferredoxin [iron-sulfur] cluster + H2O  (cytosol)
   Genes: KZZ20_RS04480

3. Hexaprenyl diphosphate synthase ((2E,6E)-farnesyl-diphosphate specific), EC 2.5.1.83
   3 isopentenyl diphosphate + (2E,6E)-farnesyl diphosphate ⇌ all-trans-hexaprenyl diphosphate + 3 diphosphate  (cytosol)
   Genes: KZZ20_RS02530 or KZZ20_RS07675

Subsystem: Terpenoid backbone biosynthesis